# Metabolic pathways - Vibrio nigripulchritudo (part 9 of 10)
KEGG pathway vni01100
Organism: Vibrio nigripulchritudo (Prokaryotes > Bacteria > other Gammaproteobacteria > Vibrio)
Genes are placed on KEGG's reference pathway by orthology. The organism may not use every step.

## Further reactions
- Thymidine <=> dTMP. dTMP + H2O <=> Thymidine + Orthophosphate (R01569, EC 3.1.3.5, 3.1.3.89, 3.1.3.-). Catalysed by 5'-nucleotidase: VIBNI_B1186; 5'/3'-nucleotidase: surE; 5'-deoxynucleotidase: yfbR; pyrimidine 5'-nucleotidase: yjjG; 5'-nucleotidase / UDP-sugar diphosphatase: VIBNI_B0864.
- 7,8-Diaminononanoate <=> 8-Amino-7-(carboxyamino)nonanoate. 7,8-Diaminononanoate + CO2 <=> 8-Amino-7-(carboxyamino)nonanoate (R12933, EC 6.3.3.3). Catalysed by dethiobiotin synthetase: bioD.
- 3-Hydroxypimeloyl-CoA <=> 3-Oxopimeloyl-CoA. 3-Hydroxypimeloyl-CoA + NAD+ <=> 3-Oxopimeloyl-CoA + NADH + H+ (R05305, EC 1.1.1.35). Catalysed by 3-hydroxyacyl-CoA dehydrogenase / enoyl-CoA hydratase / 3-hydroxybutyryl-CoA epimerase: fadJ; 3-hydroxyacyl-CoA dehydrogenase / enoyl-CoA hydratase / 3-hydroxybutyryl-CoA epimerase / enoyl-CoA isomerase: fadB.
- 3-Oxopimeloyl-CoA <=> Glutaryl-CoA. 3-Oxopimeloyl-CoA + CoA <=> Glutaryl-CoA + Acetyl-CoA (R05586, EC 2.3.1.16). Catalysed by acetyl-CoA acyltransferase: fadA, fadI.
- Biotin <=> Biotinyl-5'-AMP. ATP + Biotin <=> Diphosphate + Biotinyl-5'-AMP (R01074, EC 6.3.4.15). Catalysed by BirA family transcriptional regulator, biotin operon repressor / biotin---[acetyl-CoA-carboxylase] ligase: birA (VIBNI_A3336).
- Biotinyl-5'-AMP <=> Holo-[carboxylase]. Biotinyl-5'-AMP + Apo-[carboxylase] <=> AMP + Holo-[carboxylase] (R05145, EC 6.3.4.15). Catalysed by BirA family transcriptional regulator, biotin operon repressor / biotin---[acetyl-CoA-carboxylase] ligase: birA.
- Allantoate <=> (S)-Ureidoglycine. Allantoate + H2O <=> (S)-Ureidoglycine + Ammonia + CO2 (R02423, EC 3.5.3.9). Catalysed by allantoate deiminase: VIBNI_B0566.
- (S)-Ureidoglycolate <=> Urea. (S)-Ureidoglycolate <=> Glyoxylate + Urea (R00776, EC 4.3.2.3). Catalysed by ureidoglycolate lyase: allA (VIBNI_B1434).
- Urea <=> Urea-1-carboxylate. ATP + Urea + HCO3- <=> ADP + Orthophosphate + Urea-1-carboxylate (R00774, EC 6.3.4.6). Catalysed by urea/guanidine carboxylase: VIBNI_B0748.
- Urea <=> HCO3-. Urea + 2 H2O <=> HCO3- + 2 Ammonia (R13420, EC 3.5.1.5). Catalysed by urease subunit alpha: ureC (VIBNI_B0598); urease subunit gamma/beta: ureA (VIBNI_B0599).
- HCO3- <=> CO2. HCO3- + H+ <=> CO2 + H2O (R10092, EC 4.2.1.1). Catalysed by carbonic anhydrase: can (VIBNI_A2857).
- Starch <=> Dextrin. Starch <=> Dextrin + Maltose (R02112, EC 3.2.1.1). Catalysed by alpha-amylase: VIBNI_B0919, VIBNI_B1510.
- Maltodextrin <=> Maltose. Maltodextrin + H2O <=> Maltose (R11262, EC 3.2.1.1). Catalysed by alpha-amylase: VIBNI_B0919, VIBNI_B1510.
- Maltose <=> D-Glucose. Maltose + H2O <=> 2 D-Glucose (R00028, EC 3.2.1.20). Catalysed by alpha-glucosidase: VIBNI_A1184.
- Maltose <=> D-Glucose. Amylose + n D-Glucose <=> n Maltose (R05196, EC 2.4.1.25). Catalysed by 4-alpha-glucanotransferase: malQ.
- Tetrahydrobiopterin <=> 4a-Hydroxytetrahydrobiopterin. L-Phenylalanine + Tetrahydrobiopterin + Oxygen <=> L-Tyrosine + 4a-Hydroxytetrahydrobiopterin (R07211, EC 1.14.16.1). Catalysed by phenylalanine-4-hydroxylase: phhA.
- 4a-Hydroxytetrahydrobiopterin <=> Dihydrobiopterin. 4a-Hydroxytetrahydrobiopterin <=> Dihydrobiopterin + H2O (R04734, EC 4.2.1.96). Catalysed by 4a-hydroxytetrahydrobiopterin dehydratase: phhB (VIBNI_B1216).
- Tetrahydrobiopterin <=> 7,8-Dihydrobiopterin. Tetrahydrobiopterin + NADP+ <=> 7,8-Dihydrobiopterin + NADPH + H+ (R11765, EC 1.5.1.3). Catalysed by dihydrofolate reductase: folA.
- Naringenin <=> Naringenin 7-O-beta-D-glucoside. Naringenin 7-O-beta-D-glucoside + H2O <=> Naringenin + beta-D-Glucose (R13081, EC 3.2.1.21). Catalysed by beta-glucosidase: bglB.
- N-Acetylneuraminate <=> N-Acetyl-D-mannosamine. N-Acetylneuraminate <=> N-Acetyl-D-mannosamine + Pyruvate (R01811, EC 4.1.3.3). Catalysed by N-acetylneuraminate lyase: VIBNI_A2737, VIBNI_A2738.
- Tyramine <=> 4-Hydroxyphenylacetaldehyde. Tyramine + H2O + Oxygen <=> 4-Hydroxyphenylacetaldehyde + Ammonia + Hydrogen peroxide (R02382, EC 1.4.3.4). Catalysed by monoamine oxidase: VIBNI_B0090.
- (S)-4-Hydroxymandelonitrile <=> Dhurrin. Dhurrin + H2O <=> (S)-4-Hydroxymandelonitrile + beta-D-Glucose (R10035, EC 3.2.1.21). Catalysed by beta-glucosidase: bglB.
- Reduced FMN <=> FMN. Reduced FMN + NADP+ <=> FMN + NADPH + H+ (R05706, EC 1.5.1.38). Catalysed by FMN reductase (NADPH): frp (VIBNI_B0069).
- Reduced FMN <=> Dimethylbenzimidazole. Reduced FMN + Oxygen <=> Dimethylbenzimidazole + D-Erythrose 4-phosphate + H2O (R09083, EC 1.13.11.79). Catalysed by 5,6-dimethylbenzimidazole synthase: bluB (VIBNI_B0592).
- Reduced FMN <=> Prenylated FMNH2. Dimethylallyl phosphate + Reduced FMN <=> Prenylated FMNH2 + Orthophosphate (R11225, EC 2.5.1.129). Catalysed by flavin prenyltransferase: ubiX.
- 2-Hydroxyhepta-2,4-dienedioate <=> 2,4-Dihydroxyhept-2-enedioate. 2-Hydroxyhepta-2,4-dienedioate + H2O <=> 2,4-Dihydroxyhept-2-enedioate (R06897, EC 4.2.1.-). Catalysed by 2-oxo-hept-3-ene-1,7-dioate hydratase: hpcG (VIBNI_B1952).
- 2-Oxohept-3-enedioate <=> 2,4-Dihydroxyhept-2-enedioate. 2-Oxohept-3-enedioate + H2O <=> 2,4-Dihydroxyhept-2-enedioate (R04132, EC 4.2.1.-). Catalysed by 2-oxo-hept-3-ene-1,7-dioate hydratase: hpcG.
- S-(Hydroxymethyl)glutathione <=> S-Formylglutathione. S-(Hydroxymethyl)glutathione + NAD+ <=> S-Formylglutathione + NADH + H+ (R06983, EC 1.1.1.284). Catalysed by S-(hydroxymethyl)glutathione dehydrogenase / alcohol dehydrogenase: frmA.
- S-Formylglutathione <=> Formate. S-Formylglutathione + H2O <=> Formate + Glutathione (R00527, EC 3.1.2.12). Catalysed by S-formylglutathione hydrolase: frmC (VIBNI_A0637).
- Methylamine <=> N-Methyl-L-glutamate. Methylamine + L-Glutamate <=> Ammonia + N-Methyl-L-glutamate (R01586, EC 2.1.1.21). Catalysed by methylamine---glutamate N-methyltransferase subunit C: VIBNI_B0538.
- Trimethylamine <=> Trimethylamine N-oxide. Trimethylamine + 2 Ferricytochrome c + H2O <=> Trimethylamine N-oxide + 2 Ferrocytochrome c + 2 H+ (R02560, EC 1.7.2.3). Catalysed by trimethylamine-N-oxide reductase (cytochrome c): torA (VIBNI_A1330); trimethylamine-N-oxide reductase (cytochrome c): torZ (VIBNI_B0809).
- D-Galactaro-1,4-lactone <=> 5-Dehydro-4-deoxy-D-glucarate (R10847, EC 5.5.1.27). Catalysed by D-galactarolactone cycloisomerase: VIBNI_B0980.
- Molybdoenzyme molybdenum cofactor <=> Guanylyl molybdenum cofactor. Molybdoenzyme molybdenum cofactor + GTP <=> Guanylyl molybdenum cofactor + Diphosphate (R11581, EC 2.7.7.77). Catalysed by molybdenum cofactor guanylyltransferase: mobA (VIBNI_A1672).
- Dopamine <=> 3,4-Dihydroxyphenylacetaldehyde. Dopamine + H2O + Oxygen <=> 3,4-Dihydroxyphenylacetaldehyde + Ammonia + Hydrogen peroxide (R04300, EC 1.4.3.4). Catalysed by monoamine oxidase: VIBNI_B0090.
- 3-Methoxytyramine <=> 3-Methoxy-4-hydroxyphenylacetaldehyde. 3-Methoxytyramine + H2O + Oxygen <=> 3-Methoxy-4-hydroxyphenylacetaldehyde + Hydrogen peroxide + Ammonia (R04890, EC 1.4.3.4). Catalysed by monoamine oxidase: VIBNI_B0090.
- 5-Oxoproline <=> L-Glutamate. ATP + 5-Oxoproline + 2 H2O <=> ADP + Orthophosphate + L-Glutamate (R00251, EC 3.5.2.9). Catalysed by 5-oxoprolinase (ATP-hydrolysing) subunit A: VIBNI_B0751, VIBNI_B1125, VIBNI_B1852.
- Propanoate <=> Propanoyl-CoA. ATP + Propanoate + CoA <=> AMP + Diphosphate + Propanoyl-CoA (R00925, EC 6.2.1.1, 6.2.1.17). Catalysed by acetyl-CoA synthetase: acs; propionyl-CoA synthetase: prpE (VIBNI_A1829).
- Propanoate <=> Propanoyl-CoA. Acetyl-CoA + Propanoate <=> Acetate + Propanoyl-CoA (R00928, EC 2.8.3.1). Catalysed by propionate CoA-transferase: VIBNI_B0422.
- Propanoate <=> Propanoyl phosphate. ATP + Propanoate <=> ADP + Propanoyl phosphate (R01353, EC 2.7.2.1). Catalysed by acetate kinase: ackA.
- D-Galactosamine 6-phosphate <=> D-Tagatose 6-phosphate. D-Galactosamine 6-phosphate + H2O <=> D-Tagatose 6-phosphate + Ammonia (R08365, EC 3.5.99.-). Catalysed by D-galactosamine 6-phosphate deaminase/isomerase: VIBNI_A0977.
- D-Tagatose 6-phosphate <=> D-Tagatose 1,6-bisphosphate. D-Tagatose 6-phosphate + ATP <=> D-Tagatose 1,6-bisphosphate + ADP (R03236, EC 2.7.1.11). Catalysed by 6-phosphofructokinase 1: pfkA.
- D-Tagatose 1,6-bisphosphate <=> D-Glyceraldehyde 3-phosphate. D-Tagatose 1,6-bisphosphate <=> Glycerone phosphate + D-Glyceraldehyde 3-phosphate (R01069, EC 4.1.2.40). Catalysed by tagatose 1,6-diphosphate aldolase GatY/KbaY: kbaY (VIBNI_A0971), kbaY (VIBNI_B0992); D-tagatose-1,6-bisphosphate aldolase subunit GatZ/KbaZ: kbaZ (VIBNI_A0978), kbaZ (VIBNI_B0993).
- D-Tagatose 6-phosphate <=> D-Tagatose 1,6-bisphosphate. CTP + D-Tagatose 6-phosphate <=> CDP + D-Tagatose 1,6-bisphosphate (R03237, EC 2.7.1.11). Catalysed by 6-phosphofructokinase 1: pfkA.
- D-Tagatose 6-phosphate <=> D-Tagatose 1,6-bisphosphate. UTP + D-Tagatose 6-phosphate <=> UDP + D-Tagatose 1,6-bisphosphate (R03238, EC 2.7.1.11). Catalysed by 6-phosphofructokinase 1: pfkA.
- D-Tagatose 6-phosphate <=> D-Tagatose 1,6-bisphosphate. ITP + D-Tagatose 6-phosphate <=> IDP + D-Tagatose 1,6-bisphosphate (R03239, EC 2.7.1.11). Catalysed by 6-phosphofructokinase 1: pfkA.
- myo-Inositol 4-phosphate <=> myo-Inositol. myo-Inositol 4-phosphate + H2O <=> myo-Inositol + Orthophosphate (R01186, EC 3.1.3.25). Catalysed by myo-inositol-1(or 4)-monophosphatase: suhB.
- Glycerone <=> Glycerone phosphate. Phosphoenolpyruvate + Glycerone <=> Pyruvate + Glycerone phosphate (R01012, EC 2.7.1.121). Catalysed by phosphoenolpyruvate---glycerone phosphotransferase subunit DhaK: VIBNI_A0465; phosphoenolpyruvate---glycerone phosphotransferase subunit DhaL: VIBNI_A0464.
- Glycerone <=> Glycerol. Glycerol + NAD+ <=> Glycerone + NADH + H+ (R01034, EC 1.1.1.6). Catalysed by glycerol dehydrogenase: VIBNI_B1799.
- 4-Aminobutyraldehyde <=> 4-Aminobutanoate. 4-Aminobutyraldehyde + NADP+ + H2O <=> 4-Aminobutanoate + NADPH + H+ (R01986, EC 1.2.1.3). Catalysed by aldehyde dehydrogenase (NAD+): VIBNI_A0852, VIBNI_A0960, cddD.
- 4-Aminobutyraldehyde <=> 4-Aminobutanoate. 4-Aminobutyraldehyde + NAD+ + H2O <=> 4-Aminobutanoate + NADH + H+ (R02549, EC 1.2.1.3). Catalysed by aldehyde dehydrogenase (NAD+): VIBNI_A0852, VIBNI_A0960, cddD.
- Putrescine <=> N-Acetylputrescine. Acetyl-CoA + Putrescine <=> CoA + N-Acetylputrescine (R01154, EC 2.3.1.57). Catalysed by diamine N-acetyltransferase: VIBNI_A1868, VIBNI_B1873.
- Putrescine <=> Carboxyspermidine. Putrescine + L-Aspartate 4-semialdehyde + NADPH + H+ <=> Carboxyspermidine + H2O + NADP+ (R09079, EC 1.5.1.43). Catalysed by carboxynorspermidine synthase: VIBNI_A2071.
- Carboxyspermidine <=> Spermidine. Carboxyspermidine <=> Spermidine + CO2 (R09081, EC 4.1.1.96). Catalysed by carboxynorspermidine decarboxylase: VIBNI_A2070.
- L-Noradrenaline <=> 3,4-Dihydroxymandelaldehyde. L-Noradrenaline + H2O + Oxygen <=> 3,4-Dihydroxymandelaldehyde + Ammonia + Hydrogen peroxide (R02532, EC 1.4.3.4). Catalysed by monoamine oxidase: VIBNI_B0090.
- 3,4-Dihydroxymandelaldehyde <=> L-Adrenaline. L-Adrenaline + H2O + Oxygen <=> 3,4-Dihydroxymandelaldehyde + Methylamine + Hydrogen peroxide (R02919, EC 1.4.3.4). Catalysed by monoamine oxidase: VIBNI_B0090.
- L-Metanephrine <=> 3-Methoxy-4-hydroxyphenylglycolaldehyde. L-Metanephrine + H2O + Oxygen <=> 3-Methoxy-4-hydroxyphenylglycolaldehyde + Hydrogen peroxide + Methylamine (R04894, EC 1.4.3.4). Catalysed by monoamine oxidase: VIBNI_B0090.
- 3,4-Dihydroxymandelaldehyde <=> 3,4-Dihydroxyphenylethyleneglycol. 3,4-Dihydroxyphenylethyleneglycol + NAD+ <=> 3,4-Dihydroxymandelaldehyde + NADH + H+ (R04880, EC 1.1.1.1). Catalysed by S-(hydroxymethyl)glutathione dehydrogenase / alcohol dehydrogenase: frmA; acetaldehyde dehydrogenase / alcohol dehydrogenase: adhE; alcohol dehydrogenase, propanol-preferring: adhT; alcohol dehydrogenase: adhB (VIBNI_B0861).
- L-Normetanephrine <=> 3-Methoxy-4-hydroxyphenylglycolaldehyde. L-Normetanephrine + H2O + Oxygen <=> 3-Methoxy-4-hydroxyphenylglycolaldehyde + Ammonia + Hydrogen peroxide (R04893, EC 1.4.3.4). Catalysed by monoamine oxidase: VIBNI_B0090.
- L-Glutamate 5-semialdehyde <=> L-Glutamate. L-Glutamate 5-semialdehyde + NAD+ + H2O <=> L-Glutamate + NADH + H+ (R00245, EC 1.2.1.88). Catalysed by RHH-type transcriptional regulator, proline utilization regulon repressor / proline dehydrogenase / delta 1-pyrroline-5-carboxylate dehydrogenase: putA.
- 3'-Phosphoadenylyl sulfate <=> Adenylyl sulfate. 3'-Phosphoadenylyl sulfate + H2O <=> Adenylyl sulfate + Orthophosphate (R00508, EC 3.1.3.7). Catalysed by 3'(2'), 5'-bisphosphate nucleotidase: cysQ (VIBNI_A3367).
- Parapyruvate <=> Pyruvate. Parapyruvate <=> 2 Pyruvate (R00008, EC 4.1.3.17). Catalysed by 4-hydroxy-4-methyl-2-oxoglutarate aldolase: VIBNI_A1247.
- Galactitol <=> D-Tagatose. Galactitol + NAD+ <=> D-Tagatose + NADH + H+ (R02928, EC 1.1.1.16). Catalysed by galactitol 2-dehydrogenase / sorbitol dehydrogenase: dalD (VIBNI_A1510), polS (VIBNI_A1687), dalD (VIBNI_B1797).
- D-Tagatose <=> D-Tagatose 6-phosphate. ATP + D-Tagatose <=> ADP + D-Tagatose 6-phosphate (R02927, EC 2.7.1.101). Catalysed by tagatose kinase: VIBNI_B0998.
- D-Galactose <=> D-Galactono-1,4-lactone. D-Galactose + NAD+ <=> D-Galactono-1,4-lactone + NADH + H+ (R01094, EC 1.1.1.48). Catalysed by galactose dehydrogenase: VIBNI_A1286.
- D-Galactose <=> D-Galactono-1,4-lactone. D-Galactose + NADP+ <=> D-Galactono-1,4-lactone + NADPH + H+ (R01097, EC 1.1.1.120, 1.1.1.48). Catalysed by galactose dehydrogenase: VIBNI_A1286.
- Lactose <=> alpha-D-Glucose + D-Galactose. Lactose + H2O <=> alpha-D-Glucose + D-Galactose (R01678, EC 3.2.1.23). Catalysed by beta-galactosidase: lacZ (VIBNI_B1380).
- Raffinose <=> Sucrose. Raffinose + H2O <=> D-Galactose + Sucrose (R01103, EC 3.2.1.22). Catalysed by alpha-galactosidase: melA (VIBNI_A1735).
- Melibiose <=> D-Glucose. Melibiose + H2O <=> D-Galactose + D-Glucose (R01101, EC 3.2.1.22). Catalysed by alpha-galactosidase: melA.
- D-Gal alpha 1->6D-Gal alpha 1->6D-Glucose <=> D-Galactose. D-Gal alpha 1->6D-Gal alpha 1->6D-Glucose + H2O <=> D-Galactose + Melibiose (R05549, EC 3.2.1.22). Catalysed by alpha-galactosidase: melA.
- Raffinose <=> Stachyose. Stachyose + H2O <=> Raffinose + D-Galactose (R03634, EC 3.2.1.22). Catalysed by alpha-galactosidase: melA.
- sn-Glycerol 3-phosphate <=> Glycerone phosphate. sn-Glycerol 3-phosphate + NAD+ <=> Glycerone phosphate + NADH + H+ (R00842, EC 1.1.1.94). Catalysed by glycerol-3-phosphate dehydrogenase (NAD(P)+): gpsA (VIBNI_A3625).
- sn-Glycerol 3-phosphate <=> Glycerone phosphate. sn-Glycerol 3-phosphate + NADP+ <=> Glycerone phosphate + NADPH + H+ (R00844, EC 1.1.1.94). Catalysed by glycerol-3-phosphate dehydrogenase (NAD(P)+): gpsA.
- sn-Glycerol 3-phosphate <=> Glycerol. ATP + Glycerol <=> ADP + sn-Glycerol 3-phosphate (R00847, EC 2.7.1.30). Catalysed by glycerol kinase: VIBNI_A0678, glpK (VIBNI_B1708).
- sn-Glycerol 3-phosphate <=> Glycerone phosphate. sn-Glycerol 3-phosphate + FAD <=> Glycerone phosphate + FADH2 (R00848, EC 1.1.5.3). Catalysed by glycerol-3-phosphate dehydrogenase: glpD (VIBNI_B1710), VIBNI_B2107.
- sn-Glycerol 3-phosphate <=> 1-Acyl-sn-glycerol 3-phosphate. Acyl phosphate + sn-Glycerol 3-phosphate <=> 1-Acyl-sn-glycerol 3-phosphate + Orthophosphate (R12241, EC 2.3.1.275). Catalysed by acyl phosphate:glycerol-3-phosphate acyltransferase: plsY (VIBNI_A2864).
- 1,2-Diacyl-sn-glycerol <=> Phosphatidate. ATP + 1,2-Diacyl-sn-glycerol <=> ADP + Phosphatidate (R02240, EC 2.7.1.107). Catalysed by diacylglycerol kinase (ATP): dgkA (VIBNI_B1587).
- N-Acetyl-D-glucosamine 6-phosphate <=> D-Glucosamine 6-phosphate. N-Acetyl-D-glucosamine 6-phosphate + H2O <=> D-Glucosamine 6-phosphate + Acetate (R02059, EC 3.5.1.25). Catalysed by N-acetylglucosamine-6-phosphate deacetylase: VIBNI_A1201, nagA (VIBNI_A2582), VIBNI_A2744.
- N-Acetyl-D-glucosamine 6-phosphate <=> N-Acetyl-D-mannosamine 6-phosphate (R02087, EC 5.1.3.9). Catalysed by N-acylglucosamine-6-phosphate 2-epimerase: VIBNI_A2742, nanE (VIBNI_B1399).
- N-Acetyl-D-glucosamine 6-phosphate <=> N-Acetylmuramic acid 6-phosphate. (R)-Lactate + N-Acetyl-D-glucosamine 6-phosphate <=> N-Acetylmuramic acid 6-phosphate + H2O (R08555, EC 4.2.1.126). Catalysed by N-acetylmuramic acid 6-phosphate etherase: murQ (VIBNI_A0369), murQ (VIBNI_A2385), murQ (VIBNI_B0081).
- Lactosylceramide <=> Globotriaosylceramide. H2O + Globotriaosylceramide <=> D-Galactose + Lactosylceramide (R05961, EC 3.2.1.22). Catalysed by alpha-galactosidase: melA.
- Globotriaosylceramide <=> Globoside. H2O + Globoside <=> N-Acetyl-D-galactosamine + Globotriaosylceramide (R05963, EC 3.2.1.52). Catalysed by hexosaminidase: exo_I, hex.
- GM3 <=> GM2. GM2 + H2O <=> GM3 + N-Acetyl-D-galactosamine (R06004, EC 3.2.1.52). Catalysed by hexosaminidase: exo_I, hex.
- 5-Dehydro-4-deoxy-D-glucuronate <=> (4S)-4,6-Dihydroxy-2,5-dioxohexanoate (R04383, EC 5.3.1.17). Catalysed by 4-deoxy-L-threo-5-hexosulose-uronate ketol-isomerase: kduI (VIBNI_B0398), kduI (VIBNI_B0647).
- CDP-diacylglycerol <=> Phosphatidylglycerophosphate. CDP-diacylglycerol + sn-Glycerol 3-phosphate <=> CMP + Phosphatidylglycerophosphate (R01801, EC 2.7.8.5). Catalysed by CDP-diacylglycerol---glycerol-3-phosphate 3-phosphatidyltransferase: pgsA (VIBNI_A1308).
- Phosphatidylglycerophosphate <=> Phosphatidylglycerol. Phosphatidylglycerophosphate + H2O <=> Phosphatidylglycerol + Orthophosphate (R02029, EC 3.1.3.27). Catalysed by phosphatidylglycerophosphatase A: pgpA (VIBNI_A0662), VIBNI_A3475.
- Cardiolipin <=> Phosphatidylglycerol. 2 Phosphatidylglycerol <=> Cardiolipin + Glycerol (R07390, EC 2.7.8.-). Catalysed by cardiolipin synthase A/B: cls (VIBNI_A1369).
- D-Glucose 6-phosphate <=> D-Glucose. ATP + D-Glucose <=> ADP + D-Glucose 6-phosphate (R00299, EC 2.7.1.2). Catalysed by glucokinase: VIBNI_B0527.
- D-Glucose 6-phosphate <=> D-Fructose 6-phosphate (R00771, EC 5.3.1.9). Catalysed by glucose-6-phosphate isomerase: pgi; glucose-6-phosphate isomerase, archaeal: VIBNI_B1788.
- D-Glucose 6-phosphate <=> 1D-myo-Inositol 3-phosphate (R07324, EC 5.5.1.4). Catalysed by myo-inositol-1-phosphate synthase: ino (VIBNI_A3473).
- Lactosylceramide <=> Glucosylceramide. Lactosylceramide + H2O <=> Glucosylceramide + D-Galactose (R03355, EC 3.2.1.23). Catalysed by beta-galactosidase: lacZ.
- Lactosylceramide sulfate <=> Gangliotriaosylceramide-II3 sulfate. Gangliotriaosylceramide-II3 sulfate + H2O <=> Lactosylceramide sulfate + N-Acetyl-D-galactosamine (R12963, EC 3.2.1.52). Catalysed by hexosaminidase: exo_I, hex.
- Glutathione <=> Cys-Gly. Glutathione + H2O <=> Cys-Gly + L-Glutamate (R00494, EC 3.4.19.13). Catalysed by gamma-glutamyltranspeptidase / glutathione hydrolase: ggt (VIBNI_A3803), VIBNI_B1911.
- Cys-Gly <=> Glycine + L-Cysteine. Cys-Gly + H2O <=> L-Cysteine + Glycine (R00899, EC 3.4.11.1, 3.4.11.2, 3.4.11.23, 3.4.13.-). Catalysed by leucyl aminopeptidase: pepA (VIBNI_A2968); aminopeptidase N: pepN (VIBNI_A1790); dipeptidase D: pepD (VIBNI_A0645); PepB aminopeptidase: pepB (VIBNI_A2780).
- Glutathione <=> (5-L-Glutamyl)-L-amino acid. Glutathione + L-Amino acid <=> Cys-Gly + (5-L-Glutamyl)-L-amino acid (R01262, EC 2.3.2.2). Catalysed by gamma-glutamyltranspeptidase / glutathione hydrolase: ggt, VIBNI_B1911.
- Glutathione <=> R-S-Glutathione. RX + Glutathione <=> Halide + R-S-Glutathione (R03522, EC 2.5.1.18). Catalysed by glutathione S-transferase: VIBNI_B0410, GTT (VIBNI_B0509), VIBNI_B0785, VIBNI_B1079, VIBNI_B1419, VIBNI_B1515.
- R-S-Glutathione <=> R-S-Cysteinylglycine. R-S-Glutathione + H2O <=> R-S-Cysteinylglycine + L-Glutamate (R03916, EC 2.3.2.2). Catalysed by gamma-glutamyltranspeptidase / glutathione hydrolase: ggt, VIBNI_B1911.
- R-S-Cysteinylglycine <=> S-Substituted L-cysteine. R-S-Cysteinylglycine + H2O <=> S-Substituted L-cysteine + Glycine (R04951, EC 3.4.11.1, 3.4.11.2, 3.4.11.23, 3.4.13.-). Catalysed by leucyl aminopeptidase: pepA; aminopeptidase N: pepN; dipeptidase D: pepD; PepB aminopeptidase: pepB.
- Glutathione disulfide <=> Glutathione. 2 Glutathione + NADP+ <=> Glutathione disulfide + NADPH + H+ (R00115, EC 1.8.1.7). Catalysed by glutathione reductase (NADPH): gor (VIBNI_A3460).
- Glutathione disulfide <=> Glutathione. 2 Glutathione + ROOH <=> Glutathione disulfide + H2O + ROH (R12578, EC 1.11.1.27). Catalysed by glutathione-dependent peroxiredoxin: VIBNI_A3588; glutaredoxin/glutathione-dependent peroxiredoxin: PrxII (VIBNI_B0533).
- L-Fuculose 1-phosphate <=> Glycerone phosphate. L-Fuculose 1-phosphate <=> Glycerone phosphate + (S)-Lactaldehyde (R02262, EC 4.1.2.17). Catalysed by L-fuculose-phosphate aldolase: fucA.
- L-Fucose <=> L-Fucono-1,5-lactone. L-Fucose + NAD+ <=> L-Fucono-1,5-lactone + NADH + H+ (R08926, EC 1.1.1.122). Catalysed by D-threo-aldose 1-dehydrogenase: pld.
- 2-Oxo-3-hydroxypropane-1-sulfonate <=> (R)-2,3-Dihydroxypropane-1-sulfonate. 2-Oxo-3-hydroxypropane-1-sulfonate + NADH + H+ <=> (R)-2,3-Dihydroxypropane-1-sulfonate + NAD+ (R13575, EC 1.1.1.-). Catalysed by (R)-2,3-Dihydroxypropane-1-sulfonate 2-dehydrogenase: VIBNI_A1934.
- (R)-2,3-Dihydroxypropane-1-sulfonate <=> (2R)-3-Sulfolactate. (R)-2,3-Dihydroxypropane-1-sulfonate + 2 NAD+ + H2O <=> (2R)-3-Sulfolactate + 2 NADH + 2 H+ (R09545, EC 1.1.1.308). Catalysed by sulfopropanediol 3-dehydrogenase: VIBNI_A1932.
- Pyridoxal <=> Pyridoxal phosphate. Pyridoxal phosphate + H2O <=> Pyridoxal + Orthophosphate (R00173, EC 3.1.3.74). Catalysed by pyridoxal phosphatase: VIBNI_A1899; sugar-phosphatase / pyridoxal phosphatase: VIBNI_A3758.
- (R)-Malate <=> Pyruvate. (R)-Malate + NAD+ <=> Pyruvate + CO2 + NADH + H+ (R00215, EC 1.1.1.83). Catalysed by tartrate dehydrogenase/decarboxylase / D-malate dehydrogenase: VIBNI_A0958.
- 4-Carboxy-4-hydroxy-2-oxoadipate <=> Oxaloacetate. 4-Carboxy-4-hydroxy-2-oxoadipate <=> Oxaloacetate + Pyruvate (R00350, EC 4.1.3.17). Catalysed by 4-hydroxy-4-methyl-2-oxoglutarate aldolase: VIBNI_A1247.
- 4-Hydroxy-2-oxoglutarate <=> Glyoxylate. 4-Hydroxy-2-oxoglutarate <=> Pyruvate + Glyoxylate (R00470, EC 4.1.3.42). Catalysed by 2-dehydro-3-deoxyphosphogluconate aldolase / (4S)-4-hydroxy-2-oxoglutarate aldolase: VIBNI_B0436, eda.
- L-Asparagine <=> L-Aspartate. L-Asparagine + H2O <=> L-Aspartate + Ammonia (R00485, EC 3.5.1.1). Catalysed by L-asparaginase: ansA (VIBNI_A0845); L-asparaginase / beta-aspartyl-peptidase: iaaA (VIBNI_A3193).
- L-Asparagine <=> L-Aspartate. ATP + L-Aspartate + L-Glutamine + H2O <=> AMP + Diphosphate + L-Asparagine + L-Glutamate (R00578, EC 6.3.5.4). Catalysed by asparagine synthase (glutamine-hydrolysing): asnB (VIBNI_A2595).
- ITP <=> IDP. ITP + H2O <=> IDP + Orthophosphate (R00719, EC 3.6.1.73). Catalysed by inosine/xanthosine triphosphatase: VIBNI_A0381.
- ITP <=> IMP. ITP + H2O <=> IMP + Diphosphate (R00720, EC 3.6.1.66). Catalysed by XTP/dITP diphosphohydrolase: rdgB; nucleoside triphosphate diphosphatase: mazG.
- ITP <=> IDP. ATP + IDP <=> ADP + ITP (R00722, EC 2.7.4.6). Catalysed by nucleoside-diphosphate kinase: ndk.
- Ethanol <=> Acetaldehyde. Ethanol + NAD+ <=> Acetaldehyde + NADH + H+ (R00754, EC 1.1.1.1). Catalysed by S-(hydroxymethyl)glutathione dehydrogenase / alcohol dehydrogenase: frmA; acetaldehyde dehydrogenase / alcohol dehydrogenase: adhE; alcohol dehydrogenase, propanol-preferring: adhT; alcohol dehydrogenase: adhB.
- Mannitol <=> D-Fructose. Mannitol + NAD+ <=> D-Fructose + NADH + H+ (R00868, EC 1.1.1.11). Catalysed by D-arabinitol 4-dehydrogenase: VIBNI_A1685.
- D-Sorbitol <=> D-Fructose. D-Sorbitol + NAD+ <=> D-Fructose + NADH + H+ (R00875, EC 1.1.1.14, 1.1.1.-). Catalysed by L-iditol 2-dehydrogenase: VIBNI_A0489; galactitol 2-dehydrogenase / sorbitol dehydrogenase: dalD, polS.
- D-Ribose <=> D-Ribose 5-phosphate. ATP + D-Ribose <=> ADP + D-Ribose 5-phosphate (R01051, EC 2.7.1.15). Catalysed by ribokinase: rbsK (VIBNI_B0129), rbsK (VIBNI_B1802).
- ADP-ribose <=> D-Ribose 5-phosphate. ADP-ribose + H2O <=> AMP + D-Ribose 5-phosphate (R01054, EC 3.6.1.13, 3.6.1.-). Catalysed by ADP-ribose diphosphatase: nudF (VIBNI_A0197), VIBNI_B0914; ADP compounds hydrolase: nudE (VIBNI_A3368).
- Histamine <=> L-Histidine. L-Histidine <=> Histamine + CO2 (R01167, EC 4.1.1.22). Catalysed by histidine decarboxylase: hdc (VIBNI_A2877), VIBNI_A3076.
- Butanal <=> Butanoyl-CoA. Butanal + CoA + NAD+ <=> Butanoyl-CoA + NADH + H+ (R01172, EC 1.2.1.10). Catalysed by acetaldehyde dehydrogenase / alcohol dehydrogenase: adhE.
- O-Acetyl-L-homoserine <=> L-Homocysteine. O-Acetyl-L-homoserine + Hydrogen sulfide <=> L-Homocysteine + Acetate (R01287, EC 2.5.1.49). Catalysed by O-acetylhomoserine (thiol)-lyase: cysD.
- Cob(I)alamin <=> Cobamide coenzyme. ATP + Cob(I)alamin <=> Triphosphate + Cobamide coenzyme (R01492, EC 2.5.1.17). Catalysed by cob(I)alamin adenosyltransferase: btuR.
- Deoxycytidine <=> dCMP. dCMP + H2O <=> Deoxycytidine + Orthophosphate (R01664, EC 3.1.3.5, 3.1.3.89, 3.1.3.-). Catalysed by 5'-nucleotidase: VIBNI_B1186; 5'/3'-nucleotidase: surE; 5'-deoxynucleotidase: yfbR; pyrimidine 5'-nucleotidase: yjjG; 5'-nucleotidase / UDP-sugar diphosphatase: VIBNI_B0864.
- Butanoic acid <=> Butanoyl-CoA. Butanoyl-CoA + Acetate <=> Butanoic acid + Acetyl-CoA (R01179, EC 2.8.3.8). Catalysed by acetate CoA/acetoacetate CoA-transferase alpha subunit: ctfA; acetate CoA/acetoacetate CoA-transferase beta subunit: ctfB.
- Pyridoxal <=> Pyridoxamine. Pyridoxamine + H2O + Oxygen <=> Pyridoxal + Ammonia + Hydrogen peroxide (R01710, EC 1.4.3.5). Catalysed by pyridoxamine 5'-phosphate oxidase: pdxH.
- Pyridoxal <=> Pyridoxine. Pyridoxine + Oxygen <=> Pyridoxal + Hydrogen peroxide (R01711, EC 1.4.3.5). Catalysed by pyridoxamine 5'-phosphate oxidase: pdxH.
- (R)-S-Lactoylglutathione <=> (R)-Lactate. (R)-S-Lactoylglutathione + H2O <=> Glutathione + (R)-Lactate (R01736, EC 3.1.2.6). Catalysed by hydroxyacylglutathione hydrolase: VIBNI_A2033, gloB (VIBNI_A2480).
- O-Acetyl-L-homoserine <=> L-Homoserine. Acetyl-CoA + L-Homoserine <=> CoA + O-Acetyl-L-homoserine (R01776, EC 2.3.1.31). Catalysed by homoserine O-succinyltransferase/O-acetyltransferase: metA.
- D-Glucosamine <=> D-Glucosamine 6-phosphate. ATP + D-Glucosamine <=> ADP + D-Glucosamine 6-phosphate (R01961, EC 2.7.1.8). Catalysed by glucosamine kinase: VIBNI_A2828, VIBNI_B0086.
- O-Acetyl-L-homoserine <=> L-Homocysteine. O-Acetyl-L-homoserine + Thiosulfate + Thioredoxin + H+ <=> L-Homocysteine + Sulfite + Thioredoxin disulfide + Acetate (R02026). Catalysed by cystathionine gamma-synthase: metB; O-acetylhomoserine (thiol)-lyase: cysD.
- Imidazole-4-acetaldehyde <=> Imidazole-4-acetate. Imidazole-4-acetaldehyde + NAD+ + H2O <=> Imidazole-4-acetate + NADH + H+ (R04065, EC 1.2.1.3). Catalysed by aldehyde dehydrogenase (NAD+): VIBNI_A0852, VIBNI_A0960, cddD.
- N-Methylhistamine <=> Methylimidazole acetaldehyde. N-Methylhistamine + H2O + Oxygen <=> Methylimidazole acetaldehyde + Ammonia + Hydrogen peroxide (R04674, EC 1.4.3.4). Catalysed by monoamine oxidase: VIBNI_B0090.
- (S)-Lactaldehyde <=> (S)-Lactate. (S)-Lactaldehyde + NAD+ + H2O <=> (S)-Lactate + NADH + H+ (R01446, EC 1.2.1.22). Catalysed by lactaldehyde dehydrogenase / glycolaldehyde dehydrogenase: aldA.
- (S)-Lactaldehyde <=> Methylglyoxal. (S)-Lactaldehyde + NAD+ <=> Methylglyoxal + NADH + H+ (R10715, EC 1.1.1.6). Catalysed by glycerol dehydrogenase: VIBNI_B1799.
- Nicotinamide-beta-riboside <=> Nicotinamide. Nicotinamide-beta-riboside + Orthophosphate <=> Nicotinamide + alpha-D-Ribose 1-phosphate (R02294, EC 2.4.2.1). Catalysed by purine-nucleoside phosphorylase: deoD.
